Propanoate metabolism in Streptococcus mutans 4VF1
Subsystem of AGORA2 Streptococcus mutans 4VF1, a genome-scale metabolic model of Streptococcus mutans 4VF1, version 2.01. It holds 8 reactions and 15 genes.

1. 2-Hydroxybutyrate:NAD+ Oxidoreductase, EC 1.1.1.27
   2-Hydroxybutyrate + NAD+ <-> 2-Oxobutanoate + H+ + NADH  (cytosol)
   Genes: SMU36_RS02235 or I6L88_RS03870

2. 2-Oxobutanoate formate lyase, EC 2.3.1.54
   2-Oxobutanoate + CoA -> Formate + Propanoyl-CoA  (cytosol)
   Genes: SMU36_RS04700 or SMU36_RS08540

3. Phosphate acetyltransferase, EC 2.3.1.8
   phosphate + Propanoyl-CoA -> CoA + Propanoyl phosphate  (cytosol)
   Genes: SMU36_RS01160 or pta

4. Propionate kinase, EC 2.7.2.1
   ADP + Propanoyl phosphate <-> ATP + Propionate  (cytosol)
   Genes: SMU36_RS06290 or I6L88_RS00060 or WP_002263147.1 or SMU36_RS09075

5. S 2 Methyl 3 oxopropanoyl CoA pyruvate carboxyltransferase
   (S)-methylmalonyl-CoA(5-) + Pyruvate <-> Oxaloacetate + Propanoyl-CoA  (cytosol)
   Genes: SMU36_RS03955 or WP_002276071.1

6. Malonyl CoA pyruvate carboxytransferase
   Malonyl-CoA + Pyruvate <-> Acetyl-CoA + Oxaloacetate  (cytosol)
   Genes: WP_002276071.1 or SMU36_RS03955

7. ATP:branched-chain-fatty-acid 1-phosphotransferase
   ATP + H+ + Isobutyrate, 2-Methylpropanoate <-> 2-Methylpropanoyl phosphate + ADP  (cytosol)
   Genes: WP_002275714.1

8. 3-Oxopropanoate:NADP+ oxidoreductase (decarboxylating, CoA-acetylating)
   CoA + 3-oxopropanoate + NADP+ <-> H+ + Malonyl-CoA + NADPH  (cytosol)
   Genes: SMU36_RS06480 or WP_002275788.1

Genes: SMU36_RS02235, I6L88_RS03870, WP_002275714.1, WP_002276071.1, SMU36_RS03955, SMU36_RS06480, WP_002275788.1, SMU36_RS04700, SMU36_RS08540, SMU36_RS06290, I6L88_RS00060, WP_002263147.1, SMU36_RS09075, SMU36_RS01160, pta